One subsystem of SRR9275018.asm1 (Gibbons-Lab/2021_microbiome_course_data), a genome-scale metabolic model of an organism or community that the file does not name: 10 reactions and 6 genes.
The model file names no subsystems; reactions are grouped by the subsystem or pathway that their identifiers have in BiGG, VMH, KEGG or MetaCyc, so a group may be only a fragment of its pathway.

1. Aldehyde dehydrogenase  propanal  NAD
   H2O + Nicotinamide adenine dinucleotide + Propanal => 2 H+ + Nicotinamide adenine dinucleotide - reduced + Propionate (n-C3:0)  (cytosol)
   Genes: k141_39_165

2. Aldehyde dehydrogenase  aminoacetaldehyde  NAD
   Aminoacetaldehyde C2H5NO + H2O + Nicotinamide adenine dinucleotide => Glycine + 2 H+ + Nicotinamide adenine dinucleotide - reduced  (cytosol)
   Genes: k141_39_165

3. Aldehyde dehydrogenase  methylmalonate semialdehyde  NAD
   H2O + S Methylmalonate semialdehyde + Nicotinamide adenine dinucleotide => 2 H+ + Methylmalonate + Nicotinamide adenine dinucleotide - reduced  (cytosol)
   Genes: k141_39_165

4. Aldehyde dehydrogenase  hexanal  NAD, EC 1.2.1.3, 1.2.1.36, 1.2.1.48, 1.2.1.5
   H2O + Hexanal + Nicotinamide adenine dinucleotide => 2 H+ + Hexanoate (n-C6:0) + Nicotinamide adenine dinucleotide - reduced  (cytosol)
   Genes: k141_39_165

5. Arabinose reductase, EC 1.1.1.2, 1.1.1.21
   L-Arabinose + H+ + Nicotinamide adenine dinucleotide phosphate - reduced <=> L Arabinitol + Nicotinamide adenine dinucleotide phosphate  (cytosol)
   Genes: k141_18_161

6. FORAMD, EC 3.5.1.49
   Formamide + H2O => Formate + Ammonium  (cytosol)
   Genes: k141_24_21

7. Alpha N arabinofuranosidase
   Alpha L Arabinan + 3 H2O => 3 L-Arabinose  (extracellular space)
   Genes: k141_64_38

8. Methyl cis aconitase
   2-Methylcitrate <=> Methylisocitrate  (cytosol)

9. Maltodextrin glucosidase  dextrin
   Dextrin + 2 H2O => 2 D-Glucose  (cytosol)
   Genes: k141_8_3

10. Tartrate decarboxylase, EC 4.1.1.73
   H+ + L-tartrate => CO2 + (R)-Glycerate  (cytosol)
   Genes: k141_58_50

Subsystem: Carbohydrates and related molecules